Pathway: Synaptic vesicle cycle - Canis lupus dingo (dingo)
KEGG pathway clud04721
Organism: Canis lupus dingo (dingo) (Eukaryotes > Animals > Mammals > Carnivora)
Genes are placed on KEGG's reference pathway by orthology. The organism may not use every step.
Class: Organismal Systems > Nervous system

Interactions and regulation (reference wiring, genes placed by orthology)
CLTA group (CLTA, CLTB, CLTC, CLTCL1) binds AP2A1 group (AP2A1, AP2A2, AP2B1, AP2M1, AP2S1).
RAB3A binds RIMS1.
STXBP1 binds STX1A group (STX1A, STX1B, STX3, STX2).
STX1A group binds SNAP25.
VAMP2 binds STX1A group.
Calcium cation binds SYT1.
STX1A group binds VAMP2.

Genes
DNM3 (112648607): dynamin-3 isoform X1 [K01528; EC 3.6.5.5]
DNM1 (112677265): LOW QUALITY PROTEIN: dynamin-1 [K01528; EC 3.6.5.5]
ATP6V1H (112678446): V-type H+-transporting ATPase subunit H [K02144]
ATP6V1A (112678198): V-type proton ATPase catalytic subunit A [K02145; EC 7.1.2.2]
ATP6V0D1 (112646492): V-type H+-transporting ATPase subunit d [K02146]
ATP6V0D2 (112650782): V-type H+-transporting ATPase subunit d [K02146]
ATP6V1B2 (112669793): V-type H+-transporting ATPase subunit B [K02147]
ATP6V1B1 (112674536): V-type H+-transporting ATPase subunit B [K02147]
ATP6V1C1 (112662044): V-type H+-transporting ATPase subunit C [K02148]
ATP6V1C2 (112664835): V-type H+-transporting ATPase subunit C [K02148]
ATP6V1D (112658052): V-type H+-transporting ATPase subunit D [K02149]
ATP6V1E1 (112668961): V-type H+-transporting ATPase subunit E [K02150]
ATP6V1E2 (112671616): V-type H+-transporting ATPase subunit E [K02150]
ATP6V1F (112675066): V-type H+-transporting ATPase subunit F [K02151]
ATP6V1G2 (112641289): V-type H+-transporting ATPase subunit G [K02152]
ATP6V1G3 (112648335): V-type H+-transporting ATPase subunit G [K02152]
ATP6V1G1 (112649838): V-type H+-transporting ATPase subunit G [K02152]
112658326: V-type H+-transporting ATPase subunit G [K02152]
112661471: V-type H+-transporting ATPase subunit G [K02152]
ATP6V0E1 (112651424): V-type H+-transporting ATPase subunit e [K02153]
112658021: V-type H+-transporting ATPase subunit e [K02153]
ATP6V0E2 (112664136): V-type H+-transporting ATPase subunit e [K02153]
ATP6V0A4 (112650997): V-type H+-transporting ATPase subunit a [K02154]
ATP6V0A1 (112655591): V-type H+-transporting ATPase subunit a [K02154]
TCIRG1 (112659474): V-type H+-transporting ATPase subunit a [K02154]
ATP6V0A2 (112676452): V-type H+-transporting ATPase subunit a [K02154]
ATP6V0C (112640523): V-type H+-transporting ATPase 16kDa proteolipid subunit [K02155]
ATP6V0B (112642626): V-type H+-transporting ATPase 21kDa proteolipid subunit [K03661]
CACNA1A (112666862): voltage-dependent P/Q-type calcium channel subunit alpha-1A [K04344]
STX1A (112646152): syntaxin-1A [K04560]
CLTA (112650419): clathrin light chain A isoform X1 [K04644]
CLTB (112651884): clathrin light chain B isoform X1 [K04645]
CLTC (112655549): clathrin heavy chain 1 isoform X1 [K04646]
CLTCL1 (112676984): clathrin heavy chain 2 isoform X1 [K04646]
CACNA1B (112677513): voltage-dependent N-type calcium channel subunit alpha-1B isoform X4 [K04849]
SLC6A1 (112661692): solute carrier family 6 (neurotransmitter transporter, GABA) member 1 [K05034]
SLC6A2 (112660398): solute carrier family 6 (neurotransmitter transporter, noradrenalin) member 2 [K05035]
SLC6A3 (112662644): sodium-dependent dopamine transporter [K05036]
SLC6A4 (112677614): solute carrier family 6 (neurotransmitter transporter, serotonin) member 4 [K05037]
SLC6A9 (112642622): solute carrier family 6 (neurotransmitter transporter, glycine) member 5/9 [K05038]
SLC6A5 (112667755): solute carrier family 6 (neurotransmitter transporter, glycine) member 5/9 [K05038]
SLC6A11 (112661700): solute carrier family 6 (neurotransmitter transporter, GABA) member 11 [K05044]
SLC6A12 (112669014): solute carrier family 6 (neurotransmitter transporter, betaine/GABA) member 12 [K05045]
SLC6A13 (112669011): solute carrier family 6 (neurotransmitter transporter, GABA) member 13 [K05046]
SLC1A1 (112644805): solute carrier family 1 (neuronal/epithelial high affinity glutamate transporter), member 1 [K05612]
SLC1A2 (112663471): excitatory amino acid transporter 2 isoform X1 [K05613]
SLC1A3 (112652633): excitatory amino acid transporter 1 [K05614]
SLC1A6 (112666647): solute carrier family 1 (high affinity glutamate/aspartate transporter), member 6 [K05617]
SLC1A7 (112647047): solute carrier family 1 (glutamate transporter), member 7 [K05618]
NSF (112652961): vesicle-fusing ATPase isoform X3 [K06027; EC 3.6.4.6]
RAB3A (112666738): Ras-related protein Rab-3A [K07882]
SLC18A1 (112669792): chromaffin granule amine transporter [K08155]
SLC18A2 (112672396): synaptic vesicular amine transporter [K08155]
STX1B (112640125): syntaxin 1B/2/3 [K08486]
STX3 (112667798): syntaxin 1B/2/3 [K08486]
STX2 (112676409): syntaxin 1B/2/3 [K08486]
AP2A1 (112645128): AP-2 complex subunit alpha-1 isoform X1 [K11824]
AP2A2 (112663247): AP-2 complex subunit alpha-2 isoform X1 [K11824]
AP2B1 (112655334): AP-2 complex subunit beta isoform X1 [K11825]
AP2M1 (112662705): AP-2 complex subunit mu isoform X1 [K11826]
AP2S1 (112645255): AP-2 complex subunit sigma isoform X1 [K11827]
SLC17A7 (112645151): MFS transporter, ACS family, solute carrier family 17 (sodium-dependent inorganic phosphate cotransporter), member 6/7/8 [K12302]
SLC17A8 (112654319): MFS transporter, ACS family, solute carrier family 17 (sodium-dependent inorganic phosphate cotransporter), member 6/7/8 [K12302]
SLC17A6 (112667760): MFS transporter, ACS family, solute carrier family 17 (sodium-dependent inorganic phosphate cotransporter), member 6/7/8 [K12302]
VAMP2 (112647407): vesicle-associated membrane protein 2 [K13504]
SLC18A3 (112671985): MFS transporter, DHA1 family, solute carrier family 18 (vesicular acetylcholine transporter), member A3 [K14636]
SLC32A1 (112673943): solute carrier family 32 (vesicular inhibitory amino acid transporter) [K15015]
SYT1 (112654768): synaptotagmin-1 [K15290]
RIMS1 (112658736): regulating synaptic membrane exocytosis protein 1 [K15291]
STXBP1 (112677239): syntaxin-binding protein 1 [K15292]
UNC13B (112649894): protein unc-13 A/B/C [K15293]
UNC13A (112666720): protein unc-13 A/B/C [K15293]
UNC13C (112675903): protein unc-13 A/B/C [K15293]
CPLX2 (112651291): complexin-1/2 [K15294]
CPLX1 (112654120): complexin-1/2 [K15294]
CPLX4 (112644055): complexin-3/4 [K15295]
CPLX3 (112675581): complexin-3/4 [K15295]
NAPA (112645235): alpha-soluble NSF attachment protein [K15296]
SNAP25 (112673594): synaptosomal-associated protein 25 [K18211]
DNM2 (112666511): dynamin-2 isoform X1 [K23484; EC 3.6.5.5]
